AGORA2 Escherichia coli KTE31: genome-scale metabolic model of Escherichia coli KTE31 (version 2.01)
AGORA2 reconstructs the metabolism of human-associated microbes: drafts from KBase/ModelSEED refined with the DEMETER pipeline (Heinken et al. 2023, PMID 36658342).

The model has 3013 reactions, 2500 metabolites and 902 genes. Metabolites by compartment: cytosol 1452, extracellular space 524, periplasm 524.

Subsystems (reactions, genes):
- Transport, periplasmatic: 1072, 0
- Exchange/demand reaction: 541, 102
- Glycerophospholipid metabolism: 190, 26
- Drug metabolism: 183, 4
- Fatty acid synthesis: 120, 11
- Nucleotide interconversion: 76, 46
- Reactions with no subsystem: 37, 12
- Cell wall biosynthesis: 36, 24
- Arginine and proline metabolism: 34, 28
- Glycolysis/gluconeogenesis: 32, 38
- Valine, leucine, and isoleucine metabolism: 30, 30
- Lipopolysaccharide biosynthesis: 30, 25
- Pentose phosphate pathway: 26, 23
- Ubiquinone and other terpenoid-quinone biosynthesis: 24, 17
- Citric acid cycle: 24, 39
- Folate metabolism: 24, 19
- Pyruvate metabolism: 23, 35
- Pyrimidine synthesis: 23, 17
- Methionine and cysteine metabolism: 20, 22
- Peptide metabolism: 18, 8
- NAD metabolism: 18, 16
- Pentose and glucuronate interconversions: 17, 18
- Biotin metabolism: 17, 9
- Starch and sucrose metabolism: 17, 13
- Glycine, serine, alanine, and threonine metabolism: 17, 25
- Vitamin B12 metabolism: 16, 13
- Purine catabolism: 15, 16
- Terpenoid backbone biosynthesis: 15, 9
- Glyoxylate and dicarboxylate metabolism: 15, 20
- Vitamin B6 metabolism: 14, 15
- Aminosugar metabolism: 14, 13
- Vitamin B2 metabolism: 14, 13
- Fructose and mannose metabolism: 14, 13
- Purine synthesis: 13, 12
- Thiamine metabolism: 13, 14
- Propanoate metabolism: 12, 17
- CoA synthesis: 12, 10
- Histidine metabolism: 12, 9
- Phenylalanine metabolism: 12, 20
- Pyrimidine catabolism: 12, 7
- Glutamate metabolism: 11, 20
- Tryptophan metabolism: 10, 14
- Fatty acid oxidation: 10, 8
- Alanine and aspartate metabolism: 10, 16
- Lysine metabolism: 9, 11
- Heme synthesis: 9, 8
- Glutathione metabolism: 8, 13
- Sulfur metabolism: 8, 10
- Butanoate metabolism: 7, 9
- Urea cycle: 7, 10
- Galactose metabolism: 7, 9
- Ascorbate and aldarate metabolism: 6, 4
- Tyrosine metabolism: 6, 10
- Nitrogen metabolism: 6, 3
- Unassigned: 5, 3
- Nucleotide salvage pathway: 4, 4
- Others: 4, 4
- Cholesterol metabolism: 4, 3
- Tetrahydrobiopterin metabolism: 3, 2
- Plant polysaccharide degradation: 3, 1
- Inositol phosphate metabolism: 3, 1
- ROS detoxification: 3, 6
- Aminobenzoate degradation: 2, 2
- Beta-alanine metabolism: 2, 2
- Biosynthesis of siderophore group nonribosomal peptides: 2, 2
- Nucleotide sugar metabolism: 2, 3
- tRNA Charging: 2, 2
- Carbon fixation pathways in prokaryotes: 1, 2
- Transport, extracellular: 1, 0
- Heparan sulfate degradation: 1, 1
- Miscellaneous: 1, 2
- Squalene and cholesterol synthesis: 1, 1
- Oxidative phosphorylation: 1, 1
- Selenoamino acid metabolism: 1, 1
- Naphthalene degradation: 1, 3